A KEGG organism pathway
Organism: Coxiella burnetii CbuG_Q212 (Prokaryotes > Bacteria > other Gammaproteobacteria > Coxiella)
Projected from a reference pathway through KEGG orthologs, so not all of it need apply to this organism.

[Reaction sequence 1 (genes listed for only part of it)]
1. Ammonia => L-Glutamine. ATP + L-Glutamate + Ammonia <=> ADP + Orthophosphate + L-Glutamine (R00253, EC 6.3.1.2). Catalysed by glutamine synthetase: glnA (CbuG_1510).
2. L-Glutamine => Carbamoyl phosphate. 2 ATP + L-Glutamine + HCO3- + H2O <=> 2 ADP + Orthophosphate + L-Glutamate + Carbamoyl phosphate (R00575, EC 6.3.5.5). Catalysed by carbamoyl-phosphate synthase large subunit: carB (CbuG_0726); carbamoyl-phosphate synthase small subunit: carA (CbuG_0725).
3. Carbamoyl phosphate => L-Citrulline. Reaction R01398. No gene is listed for this step.
4. L-Citrulline => N-(L-Arginino)succinate. Reaction R01954. No gene is listed for this step.
5. N-(L-Arginino)succinate => L-Arginine. Reaction R01086. No gene is listed for this step.
6. L-Arginine => CO2 + Ammonia. L-Arginine + 2 H2O <=> L-Ornithine + CO2 + 2 Ammonia (R13308, EC 3.5.3.27). Catalysed by arginine dihydrolase: CbuG_1728.

[Further reactions]
- L-Glutamate <=> Ammonia. L-Glutamate + NAD+ + H2O <=> 2-Oxoglutarate + Ammonia + NADH + H+ (R00243, EC 1.4.1.2). Catalysed by glutamate dehydrogenase: CbuG_0784.
- L-Glutamine => Ammonia. L-Glutamine + H2O <=> L-Glutamate + Ammonia (R00256, EC 6.3.5.5). Catalysed by carbamoyl-phosphate synthase large subunit: carB; carbamoyl-phosphate synthase small subunit: carA.
- 2-Oxoglutarate => L-Glutamate. L-Aspartate + 2-Oxoglutarate <=> Oxaloacetate + L-Glutamate (R00355, EC 2.6.1.1). Catalysed by aspartate aminotransferase: aspC (CbuG_1477).

Name of this pathway: Arginine biosynthesis - Coxiella burnetii CbuG_Q212
KEGG pathway cbg00220
Class: Metabolism > Amino acid metabolism
